One subsystem of AGORA2 Streptococcus agalactiae LMG 15095, a genome-scale metabolic model of Streptococcus agalactiae LMG 15095, version 2.01: 5 reactions and 5 genes.

reaction | equation | compartment | EC | gene rule | PMID
L-Glutamate 5-Semialdehyde Dehydratase (Spontaneous) | L-Glutamate 5-semialdehyde → 1-Pyrroline-5-carboxylate + H2O + H+ | cytosol | - | - | -
Glycine Amidinotransferase, Cytosolic | L-arginine + Glycine ⇌ guanidinoacetic acid + Ornithine | cytosol | 2.1.4.1 | SAG0091_RS119880 or SAG0091_RS112920 or fsa [WP_000873297.1] | -
ornithine carbamoyltransferase | Carbamoyl phosphate + Ornithine ⇌ L-citrulline + H+ + phosphate | cytosol | 2.1.3.3 | 1154824.3.1047_21.peg or 1154824.3.1113_21.peg | -
Ornithine Decarboxylase | H+ + Ornithine → CO2 + Putrescine | cytosol | 4.1.1.17 | - | -
Spermidine Synthase | S-Adenosylmethioninamine + Putrescine → 5-Methylthioadenosine + H+ + Spermidine | cytosol | 2.5.1.16 | - | -

Subsystem: Urea cycle